A KEGG organism pathway
Organism: Micromonospora sp. L5 (Prokaryotes > Bacteria > Actinomycetota > Micromonospora)
Projected from a reference pathway through KEGG orthologs, so not all of it need apply to this organism.

[Reactions]
  Dolichyl phosphate D-mannose + [Protein]-L-serine <=> Dolichyl phosphate + G13027 (R07620, EC 2.4.1.109). Catalysed by dolichyl-phosphate-mannose-protein mannosyltransferase: ML5_0981.

This pathway is Other types of O-glycan biosynthesis - Micromonospora sp. L5.
KEGG pathway mil00514
Class: Metabolism > Glycan biosynthesis and metabolism
